One subsystem of Enterobacter-Hormaechei (paromita98/RECONSTRUCTION-OF-GENOME-SCALE-METABOLIC-MODEL), a genome-scale metabolic model of Enterobacter hormaechei: 16 reactions and 5 genes.

1. cellobiose glucohydrolase, EC 3.2.1.21
   H2O + CELB → 2 beta-D-Glucose  (cytosol)
   Genes: NZ_CP035385_1_1968035_1970356 or NZ_CP035385_1_3167167_3164984 or NZ_CP035385_1_53846_52509

2. cellobiose glucohydrolase, EC 3.2.1.21
   H2O + CELB → 2 D-Glucose  (cytosol)
   Genes: NZ_CP035385_1_1968035_1970356 or NZ_CP035385_1_3167167_3164984 or NZ_CP035385_1_53846_52509

3. beta-glucosidase (methyl-alpha-D-glucoside), EC 3.2.1.21
   H2O + alpha-Methyl-D-glucoside ⇌ D-Glucose + Methanol  (cytosol)
   Genes: NZ_CP035385_1_1968035_1970356 or NZ_CP035385_1_3167167_3164984 or NZ_CP035385_1_53846_52509

4. beta-glucosidase, EC 3.2.1.21
   H2O + beta-Methylglucoside ⇌ D-Glucose + Methanol  (cytosol)
   Genes: NZ_CP035385_1_1968035_1970356 or NZ_CP035385_1_3167167_3164984 or NZ_CP035385_1_53846_52509

5. beta-D-Glucosyl-2-coumarinate glucohydrolase, EC 3.2.1.21
   H2O + beta-D-Glucosyl-2-coumarinate → D-Glucose + 2-Coumarinate  (cytosol)
   Genes: NZ_CP035385_1_1968035_1970356 or NZ_CP035385_1_3167167_3164984 or NZ_CP035385_1_53846_52509

6. Acyl-CoA hydrolase, EC 3.1.2.20
   H2O + Acyl-CoA → 2 H+ + CoA + Carboxylic acid  (cytosol)
   Genes: NZ_CP035385_1_1056288_1055437 or NZ_CP035385_1_1339438_1339839
   KEGG R00383; MetaNetX MNXR106503

7. D-Glucoside glucohydrolase, EC 3.2.1.21
   H2O + D-Glucoside → D-Glucose + ROH  (cytosol)
   Genes: NZ_CP035385_1_1968035_1970356 or NZ_CP035385_1_3167167_3164984 or NZ_CP035385_1_53846_52509

8. Cyanoglycoside glucohydrolase, EC 3.2.1.21
   H2O + Cyanoglycoside → D-Glucose + Cyanohydrin  (cytosol)
   Genes: NZ_CP035385_1_1968035_1970356 or NZ_CP035385_1_3167167_3164984 or NZ_CP035385_1_53846_52509
   KEGG R04949; MetaNetX MNXR109242

9. cellobiose glucohydrolase, EC 3.2.1.21
   H2O + beta-Cellobiose → 2 beta-D-Glucose  (cytosol)
   Genes: NZ_CP035385_1_1968035_1970356 or NZ_CP035385_1_3167167_3164984 or NZ_CP035385_1_53846_52509

10. cellobiose glucohydrolase, EC 3.2.1.21
   H2O + alpha-Cellobiose → 2 ALPHA-D-GLUCOSE  (cytosol)
   Genes: NZ_CP035385_1_1968035_1970356 or NZ_CP035385_1_3167167_3164984 or NZ_CP035385_1_53846_52509

11. Cyanoglycoside glucohydrolase, EC 3.2.1.21
   H2O + Cyanoglycoside → beta-D-Glucose + Cyanohydrin  (cytosol)
   Genes: NZ_CP035385_1_1968035_1970356 or NZ_CP035385_1_3167167_3164984 or NZ_CP035385_1_53846_52509

12. Cyanoglycoside glucohydrolase, EC 3.2.1.21
   H2O + Cyanoglycoside → Cyanohydrin + ALPHA-D-GLUCOSE  (cytosol)
   Genes: NZ_CP035385_1_1968035_1970356 or NZ_CP035385_1_3167167_3164984 or NZ_CP035385_1_53846_52509

13. beta-D-Glucosyl-2-coumarinate glucohydrolase, EC 3.2.1.21
   H2O + beta-D-Glucosyl-2-coumarinate → beta-D-Glucose + 2-Coumarinate  (cytosol)
   Genes: NZ_CP035385_1_1968035_1970356 or NZ_CP035385_1_3167167_3164984 or NZ_CP035385_1_53846_52509

14. beta-D-Glucosyl-2-coumarinate glucohydrolase, EC 3.2.1.21
   H2O + beta-D-Glucosyl-2-coumarinate → 2-Coumarinate + ALPHA-D-GLUCOSE  (cytosol)
   Genes: NZ_CP035385_1_1968035_1970356 or NZ_CP035385_1_3167167_3164984 or NZ_CP035385_1_53846_52509

15. 1,4-beta-D-Glucan glucohydrolase, EC 3.2.1.21
   H2O + Cellulose → beta-D-Glucose  (cytosol)
   Genes: NZ_CP035385_1_1968035_1970356 or NZ_CP035385_1_3167167_3164984 or NZ_CP035385_1_53846_52509

16. Extracellular cellulose degradation, EC 3.2.1.21
   499 H2O + Cellulose-e0 → 500 D-Glucose  (extracellular space)
   Genes: NZ_CP035385_1_1968035_1970356 or NZ_CP035385_1_3167167_3164984 or NZ_CP035385_1_53846_52509

Subsystem: firefly bioluminescence